Reactions with no subsystem in Streptomyces coelicolor A3(2) (part 2 of 3)
Subsystem of Streptomyces coelicolor A3(2) (ModelSEED/ProjectNotebooks), a genome-scale metabolic model of Streptomyces coelicolor A3(2). It holds 365 reactions and 279 genes.

116. Lysophospholipase L2 (2-acylglycerophosphoglycerol, n-C18:0) (rxn08850), EC 3.1.1.5
   H2O + 2-Acyl-sn-glycero-3-phosphoglycerol octadecanoyl <-> H+ + Glycerophosphoglycerol + ocdca  (cytosol)
   Genes: peg_6901

117. Lysophospholipase L2 (2-acylglycerophosphoethanolamine, n-C18:0) (rxn08843), EC 3.1.1.5
   H2O + 2-Acyl-sn-glycero-3-phosphoethanolamine (n-C18:0) <-> Glycerophosphoethanolamine + H+ + ocdca  (cytosol)
   Genes: peg_6901

118. Lysophospholipase L2 (2-acylglycerophosphoethanolamine, n-C18:0) (rxn10372)
   H2O + 2-Acyl-sn-glycero-3-phosphoethanolamine (n-C18:0) <-> Glycerophosphoethanolamine + ocdca_C18H35O2 + H+  (cytosol)
   Genes: peg_6901

119. Lysophospholipase L2 (2-acylglycerophosphoethanolamine, n-C12:0) (rxn08838), EC 3.1.1.5
   H2O + 2-Acyl-sn-glycero-3-phosphoethanolamine dodecanoyl <-> Glycerophosphoethanolamine + H+ + ddca  (cytosol)
   Genes: peg_6901

120. Lysophospholipase L2 (2-acylglycerophosphoethanolamine, n-C14:0) (rxn08839), EC 3.1.1.5
   H2O + 2-Acyl-sn-glycero-3-phosphoethanolamine tetradecanoyl <-> Glycerophosphoethanolamine + H+ + Myristic acid  (cytosol)
   Genes: peg_6901

121. Lysophospholipase L2 (2-acylglycerophosphoethanolamine, n-C16:0) (rxn08841), EC 3.1.1.5
   H2O + 2-Acyl-sn-glycero-3-phosphoethanolamine (n-C16:0) <-> Glycerophosphoethanolamine + H+ + Palmitate  (cytosol)
   Genes: peg_6901

122. Lysophospholipase L2 (2-acylglycerophosphoglycerol, n-C16:0) (rxn08848), EC 3.1.1.5
   H2O + 2-Acyl-sn-glycero-3-phosphoglycerol hexadecanoyl <-> H+ + Palmitate + Glycerophosphoglycerol  (cytosol)
   Genes: peg_6901

123. Lysophospholipase L1 (2-acylglycerophosphoglycerol, n-C16:0) (periplasm) (rxn08813), EC 3.1.1.5
   H2O + 1-Acyl-sn-glycero-3-phosphoglycerol hexadecanoyl <-> H+ + Palmitate + Glycerophosphoglycerol  (cytosol)
   Genes: peg_6901

124. Lysophospholipase L1 (2-acylglycerophosphoethanolamine, n-C16:0) (periplasm) (rxn08806), EC 3.1.1.5
   1-Acyl-sn-glycero-3-phosphoethanolamine hexadecanoyl + H2O <-> Glycerophosphoethanolamine + H+ + Palmitate  (cytosol)
   Genes: peg_6901

125. Lysophospholipase L2 (2-acylglycerophosphoethanolamine, n-C14:1) (rxn08840), EC 3.1.1.5
   H2O + 2-Acyl-sn-glycero-3-phosphoethanolamine tetradec-7-enoyl <-> Glycerophosphoethanolamine + tetradecenoate + H+  (cytosol)
   Genes: peg_6901

126. Lysophospholipase L2 (2-acylglycerophosphoethanolamine, n-C16:1) (rxn08842), EC 3.1.1.5
   H2O + 2-Acyl-sn-glycero-3-phosphoethanolamine hexadec-9-enoyl <-> Glycerophosphoethanolamine + hexadecenoate + H+  (cytosol)
   Genes: peg_6901

127. Lysophospholipase L2 (2-acylglycerophosphoethanolamine, n-C18:1) (rxn08844), EC 3.1.1.5
   H2O + 2-Acyl-sn-glycero-3-phosphoethanolamine octadec-11-enoyl <-> Glycerophosphoethanolamine + H+ + octadecenoate  (cytosol)
   Genes: peg_6901

128. Lysophospholipase L1 (2-acylglycerophosphoethanolamine, n-C14:1) (periplasm) (rxn08805), EC 3.1.1.5
   H2O + 1-Acyl-sn-glycero-3-phosphoethanolamine tetradec-7-enoyl <-> Glycerophosphoethanolamine + tetradecenoate + H+  (cytosol)
   Genes: peg_6901

129. Lysophospholipase L1 (2-acylglycerophosphoethanolamine, n-C14:0) (periplasm) (rxn08804), EC 3.1.1.5
   H2O + 1-Acyl-sn-glycero-3-phosphoethanolamine tetradecanoyl <-> Glycerophosphoethanolamine + H+ + Myristic acid  (cytosol)
   Genes: peg_6901

130. Lysophospholipase L1 (2-acylglycerophosphoethanolamine, n-C16:1) (periplasm) (rxn08807), EC 3.1.1.5
   H2O + 1-Acyl-sn-glycero-3-phosphoethanolamine hexadec-9-enoyl <-> Glycerophosphoethanolamine + hexadecenoate + H+  (cytosol)
   Genes: peg_6901

131. Lysophospholipase L1 (2-acylglycerophosphoethanolamine, n-C12:0) (periplasm) (rxn08803), EC 3.1.1.5
   H2O + 1-Acyl-sn-glycero-3-phosphoethanolamine dodecanoyl <-> Glycerophosphoethanolamine + H+ + ddca  (cytosol)
   Genes: peg_6901

132. Lysophospholipase L1 (2-acylglycerophosphoethanolamine, n-C18:1) (periplasm) (rxn08809), EC 3.1.1.5
   H2O + L-2-Lysophosphatidylethanolamine <-> Glycerophosphoethanolamine + H+ + octadecenoate  (cytosol)
   Genes: peg_6901

133. Lysophospholipase L1 (2-acylglycerophosphoglycerol, n-C18:1) (periplasm) (rxn08816), EC 3.1.1.5
   H2O + 1-Acyl-sn-glycero-3-phosphoglycerol octadec-11-enoyl <-> H+ + octadecenoate + Glycerophosphoglycerol  (cytosol)
   Genes: peg_6901

134. Lysophospholipase L2 (2-acylglycerophosphoglycerol, n-C16:1) (rxn08849), EC 3.1.1.5
   H2O + 2-Acyl-sn-glycero-3-phosphoglycerol hexadec-9-enoyl <-> hexadecenoate + H+ + Glycerophosphoglycerol  (cytosol)
   Genes: peg_6901

135. Lysophospholipase L2 (2-acylglycerophosphoglycerol, n-C12:0) (rxn08845), EC 3.1.1.5
   H2O + 2-Acyl-sn-glycero-3-phosphoglycerol dodecanoyl <-> H+ + ddca + Glycerophosphoglycerol  (cytosol)
   Genes: peg_6901

136. Lysophospholipase L1 (2-acylglycerophosphoglycerol, n-C12:0) (periplasm) (rxn08810), EC 3.1.1.5
   H2O + 1-Acyl-sn-glycero-3-phosphoglycerol dodecanoyl <-> H+ + ddca + Glycerophosphoglycerol  (cytosol)
   Genes: peg_6901

137. Lysophospholipase L2 (2-acylglycerophosphoglycerol, n-C14:1) (rxn08847), EC 3.1.1.5
   H2O + 2-Acyl-sn-glycero-3-phosphoglycerol tetradec-7-enoyl <-> tetradecenoate + H+ + Glycerophosphoglycerol  (cytosol)
   Genes: peg_6901

138. Lysophospholipase L2 (2-acylglycerophosphoglycerol, n-C14:0) (rxn08846), EC 3.1.1.5
   H2O + 2-Acyl-sn-glycero-3-phosphoglycerol tetradecanoyl <-> H+ + Glycerophosphoglycerol + Myristic acid  (cytosol)
   Genes: peg_6901

139. Lysophospholipase L1 (2-acylglycerophosphoglycerol, n-C18:0) (periplasm) (rxn08815), EC 3.1.1.5
   H2O + 1-Acyl-sn-glycero-3-phosphoglycerol octadecanoyl <-> H+ + Glycerophosphoglycerol + ocdca  (cytosol)
   Genes: peg_6901

140. Lysophospholipase L1 (2-acylglycerophosphoglycerol, n-C14:1) (periplasm) (rxn08812), EC 3.1.1.5
   1-Acyl-sn-glycero-3-phosphoglycerol tetradec-7-enoyl + H2O <-> tetradecenoate + H+ + Glycerophosphoglycerol  (cytosol)
   Genes: peg_6901

141. Lysophospholipase L1 (2-acylglycerophosphoglycerol, n-C14:0) (periplasm) (rxn08811), EC 3.1.1.5
   H2O + 1-Acyl-sn-glycero-3-phosphoglycerol tetradecanoyl <-> H+ + Glycerophosphoglycerol + Myristic acid  (cytosol)
   Genes: peg_6901

142. Lysophospholipase L1 (2-acylglycerophosphoglycerol, n-C16:1) (periplasm) (rxn08814), EC 3.1.1.5
   H2O + 1-Acyl-sn-glycero-3-phosphoglycerol hexadec-9-enoyl <-> hexadecenoate + H+ + Glycerophosphoglycerol  (cytosol)
   Genes: peg_6901

143. fatty-acid--CoA ligase (hexadecenoate), peroxisomal (rxn09450)
   hexadecenoate + H+ + CoA + ATP -> Hexadecenoyl-CoA + PPi + AMP  (cytosol)
   Genes: peg_287 or peg_2097 or peg_4458 or peg_3396 or peg_2685 or peg_2526 or peg_6141 or peg_7178 or peg_7263 or peg_6490 or peg_6727 or peg_6903

144. diacylglycerol kinase (n-C18:0) (rxn08299), EC 2.7.1.107
   1,2-Diacyl-sn-glycerol dioctadecanoyl + ATP <-> 1,2-dioctadecanoyl-sn-glycerol 3-phosphate + ADP  (cytosol)
   Genes: GAP

145. CDP-diacylglycerol synthetase (n-C18:0) (rxn08311), EC 2.7.7.41
   1,2-dioctadecanoyl-sn-glycerol 3-phosphate + CTP <-> PPi + CDP-1,2-dioctadecanoylglycerol  (cytosol)
   Genes: peg_5581

146. Phosphatidylserine syntase (n-C18:0) (rxn09210), EC 2.7.8.8
   CDP-1,2-dioctadecanoylglycerol + L-Serine -> phosphatidylserine dioctadecanoyl + CMP + H+  (cytosol)
   Genes: peg_6405

147. Phosphatidylserine decarboxylase (n-C18:0) (rxn09202), EC 4.1.1.65
   phosphatidylserine dioctadecanoyl + 2 H+ <-> CO2 + phosphatidylethanolamine dioctadecanoyl  (cytosol)
   Genes: peg_6406

148. Lysophospholipase L1 (2-acylglycerophosphoethanolamine, n-C18:0) (periplasm) (rxn10369)
   H2O + H+ + L-2-Lysophosphatidylethanolamine -> Glycerophosphoethanolamine + ocdca_C18H35O2  (cytosol)
   Genes: peg_6901

149. succinate dehyrdogenase (rxn10126)
   Ubiquinone-8 + FADH2 -> Ubiquinol-8 + FAD  (cytosol)
   Genes: peg_4810 or peg_7043 or peg_4811 or peg_4812 or peg_4813

150. anteisopentadecanoyl-lipoteichoic acid synthesis (n=24), linked, N-acetylglucosamine substituted (rxn10314), EC 2.7.8.-
   Anteisopentadecanoyllipoteichoic acid (n=24), linked, unsubstituted + 24 UDP-N-acetylglucosamine <-> 24 UDP + Anteisopentadecanoyllipoteichoic acid (n=24), linked, N-acetyl-D-glucosamine  (cytosol)
   Genes: peg_5317

151. isopentadecanoyl-lipoteichoic acid synthesis (n=24), linked, N-acetylglucosamine substituted (rxn10313), EC 2.7.8.-
   Isopentadecanoyllipoteichoic acid (n=24), linked, unsubstituted + 24 UDP-N-acetylglucosamine <-> 24 UDP + Isopentadecanoyllipoteichoic acid (n=24), linked, N-acetyl-D-glucosamine  (cytosol)
   Genes: peg_5317

152. isotetradecanoyl-lipoteichoic acid synthesis (n=24), linked, N-acetylglucosamine substituted (rxn10312), EC 2.7.8.-
   Isotetradecanoyllipoteichoic acid (n=24), linked, unsubstituted + 24 UDP-N-acetylglucosamine <-> Isotetradecanoyllipoteichoic acid (n=24), linked, N-acetyl-D-glucosamine + 24 UDP  (cytosol)
   Genes: peg_5317

153. guanylate kinase (GMP:dATP) (rxn09562)
   dATP + GMP <-> GDP + dADP  (cytosol)
   Genes: peg_1446

154. isohexadecanoyl-lipoteichoic acid synthesis (n=24), linked, N-acetylglucosamine substituted (rxn10315), EC 2.7.8.-
   Isohexadecanoyllipoteichoic acid (n=24), linked, unsubstituted + 24 UDP-N-acetylglucosamine <-> 24 UDP + Isohexadecanoyllipoteichoic acid (n=24), linked, N-acetyl-D-glucosamine  (cytosol)
   Genes: peg_5317

155. myristoyl-lipoteichoic acid synthesis (n=24), linked, N-acetylglucosamine substituted (rxn10308), EC 2.7.8.-
   Myristoyllipoteichoic acid (n=24), linked, unsubstituted + 24 UDP-N-acetylglucosamine <-> 24 UDP + Myristoyllipoteichoic acid (n=24), linked, N-acetyl-D-glucosamine  (cytosol)
   Genes: peg_5317

156. palmitoyl-lipoteichoic acid synthesis (n=24), linked, N-acetylglucosamine substituted (rxn10307), EC 2.7.8.-
   Palmitoyllipoteichoic acid (n=24), linked, unsubstituted + 24 UDP-N-acetylglucosamine <-> 24 UDP + Palmitoyllipoteichoic acid (n=24), linked, N-acetyl-D-glucosamine  (cytosol)
   Genes: peg_5317

157. 3-Hydroxy-2-methylpropanoate:NAD+ oxidoreductase (rxn01480), EC 1.1.1.31
   NAD + 3-Hydroxyisobutyrate <-> NADH + H+ + 3-Oxo-2-methylpropanoate  (cytosol)
   Genes: peg_5027 or peg_6413 or peg_6669 or peg_5337 or peg_5971 or peg_1558 or peg_6242 or peg_6726 or peg_951

158. 2-Methyl-3-oxopropanoate:NAD+ oxidoreductase (CoA-propanoylating) (rxn00671), EC 1.2.1.27
   NAD + 3-Oxo-2-methylpropanoate + CoA <-> Propionyl-CoA + CO2 + NADH  (cytosol)
   Genes: peg_2691

159. Dihydrolipoamide:NAD+ oxidoreductase (rxn01241), EC 1.8.1.4
   Dihydrolipoamide + NAD <-> NADH + Lipoamide + H+  (cytosol)
   Genes: peg_4874 or peg_2145

160. TECA4S (rxn10197)
   H2O + 30 UDP-glucose + 30 UDP-N-acetyl-D-galactosamine <-> tcam + 30 UDP + 30 UMP  (cytosol)
   Genes: peg_2959

161. CDP-glycerol:poly(glycerophosphate) glycerophosphotransferase (rxn10192), EC 2.7.8.12
   45 CDPglycerol + N-Acetyl-beta-D-mannosaminyl-1,4-N-acetyl-D- glucosaminyldiphosphoundecaprenol <-> Prenol-45n teichoic acid + 45 CMP  (cytosol)
   Genes: INITIAL

162. Poly(glycerol-phosphate) alpha-glucosyltransferase (rxn10193), EC 2.4.1.52
   Prenol-45n teichoic acid + 45 UDP-glucose <-> 45 UDP + Prenol-45n teichoic acid-glucose substituted  (cytosol)
   Genes: INITIAL

163. D-alanine-poly(phosphoribitol) ligase (rxn10191), EC 6.1.1.13
   Prenol-45n teichoic acid + 45 ATP + 45 D-Alanine -> Prenol-45n teichoic acid-alanine substituted + 45 PPi + 45 AMP  (cytosol)
   Genes: INITIAL

164. PPTT (rxn03892), EC 2.5.1.-, 2.5.1.33
   pendp + Isopentenyldiphosphate -> all-trans-Hexaprenyl diphosphate + PPi  (cytosol)
   Genes: peg_6700 or peg_5205 or peg_4538

165. trans-hexaprenyltranstransferase (rxn03891), EC 2.5.1.-, 2.5.1.30
   all-trans-Hexaprenyl diphosphate + Isopentenyldiphosphate -> PPi + all-trans-Heptaprenyl diphosphate  (cytosol)
   Genes: peg_6700 or peg_5205 or peg_4538

166. rxn12008, EC 2.5.1.-
   all-trans-Heptaprenyl diphosphate + Isopentenyldiphosphate -> PPi + Farnesylfarnesylgeraniol  (cytosol)
   Genes: peg_6700 or peg_5205 or peg_4538

167. 1-tetradec-7-enoyl-sn-glycerol 3-phosphate O-acyltransferase (n-C14:1) (rxn08085), EC 2.3.1.51
   1-tetradec-7-enoyl-sn-glycerol 3-phosphate + Tetradecenoyl-ACP -> ACP + 1,2-ditetradec-7-enoyl-sn-glycerol 3-phosphate  (cytosol)
   Genes: peg_2088 or peg_5511 or peg_1052 or peg_1195 or peg_1533

168. 2-methylbutanoyl-CoA:[acyl-carrier-protein] transferase (rxn05358), EC 2.3.1.0
   ACP + 2-Methylbutyryl-CoA <-> 2-methylbutyryl-ACP + CoA  (cytosol)
   Genes: peg_2352

169. 4-methyl-3-oxo-hexanoyl-ACP:malonyl-[acyl-carrier-protein] C-acyltransferase (decarboxylating) (rxn05359), EC 2.3.1.0
   2-methylbutyryl-ACP + Malonyl-acyl-carrierprotein- + H+ -> CO2 + ACP + 4-methyl-3-oxo-hexanoyl-ACP  (cytosol)
   Genes: peg_519 or peg_2355 or peg_5835 or peg_5837 or peg_3208

170. 3-methylbutanoyl-CoA:[acyl-carrier-protein] transferase (rxn05383), EC 2.3.1.0
   ACP + Isovaleryl-CoA <-> isovaleryl-ACP + CoA  (cytosol)
   Genes: peg_2352

171. 3-methylbutanoyl-ACP:malonyl-[acyl-carrier-protein] C-acyltransferase (decarboxylating) (rxn05384), EC 2.3.1.0
   Malonyl-acyl-carrierprotein- + H+ + isovaleryl-ACP -> CO2 + ACP + 5-methyl-3-oxo-hexanoyl-ACP  (cytosol)
   Genes: peg_519 or peg_2355 or peg_5835 or peg_5837 or peg_3208

172. 14-methyl-hexa-decanoyl-ACP:[acyl-carrier-protein] transferase (rxn05452), EC 2.3.1.0
   CoA + 14-methyl-hexa-decanoyl-ACP <-> ACP + fa12coa  (cytosol)
   Genes: peg_2352

173. 13-methyl-tetra-decanoyl-ACP:[acyl-carrier-protein] transferase (rxn05453), EC 2.3.1.0
   13-methyl-tetra-decanoyl-ACP + CoA <-> ACP + fa3coa  (cytosol)
   Genes: peg_2352

174. isopentadecanoyl-1-acylglycerol-3-phosphate O-acyltransferase (rxn10217), EC 2.3.1.51
   1-isopentadecanoyl-sn-glycerol 3-phosphate + fa3coa -> 1,2-diisopentadecanoyl-sn-glycerol 3-phosphate + CoA  (cytosol)
   Genes: peg_2088 or peg_5511 or peg_1052 or peg_1195 or peg_1533

175. isopentadecanoyl-phosphatidate cytidylyltransferase (rxn10223), EC 2.7.7.41
   CTP + 1,2-diisopentadecanoyl-sn-glycerol 3-phosphate <-> PPi + CDP-1,2-diisopentadecanoylglycerol  (cytosol)
   Genes: peg_5581

176. isopentadecanoyl-CDPdiacylglycerol-serine O-phosphatidyltransferase (rxn10229), EC 2.7.8.8
   L-Serine + CDP-1,2-diisopentadecanoylglycerol -> CMP + H+ + Diisopentadecanoylphosphatidylserine  (cytosol)
   Genes: peg_6405

177. isopentadecanoyl-phosphatidylserine decarboxylase (rxn10235), EC 4.1.1.65
   2 H+ + Diisopentadecanoylphosphatidylserine <-> CO2 + Diisopentadecanoylphosphatidylethanolamine  (cytosol)
   Genes: peg_6406

178. 15-methyl-hexa-decanoyl-ACP:[acyl-carrier-protein] transferase (rxn05454), EC 2.3.1.0
   CoA + 15-methyl-hexa-decanoyl-ACP <-> ACP + fa11coa  (cytosol)
   Genes: peg_2352

179. 12-methyl-tridecanoyl-ACP:[acyl-carrier-protein] transferase (rxn05455), EC 2.3.1.0
   CoA + 12-methyl-tridecanoyl-ACP <-> ACP + fa1coa  (cytosol)
   Genes: peg_2352

180. isotetradecanoyl-1-acylglycerol-3-phosphate O-acyltransferase (rxn10216), EC 2.3.1.51
   1-isotetradecanoyl-sn-glycerol 3-phosphate + fa1coa -> 1,2-diisotetradecanoyl-sn-glycerol 3-phosphate + CoA  (cytosol)
   Genes: peg_2088 or peg_5511 or peg_1052 or peg_1195 or peg_1533

181. isotetradecanoyl-phosphatidate cytidylyltransferase (rxn10222), EC 2.7.7.41
   1,2-diisotetradecanoyl-sn-glycerol 3-phosphate + CTP <-> PPi + CDP-1,2-diisotetradecanoylglycerol  (cytosol)
   Genes: peg_5581

182. isotetradecanoyl-CDPdiacylglycerol-serine O-phosphatidyltransferase (rxn10228), EC 2.7.8.8
   CDP-1,2-diisotetradecanoylglycerol + L-Serine -> Diisotetradecanoylphosphatidylserine + CMP + H+  (cytosol)
   Genes: peg_6405

183. isotetradecanoyl-phosphatidylserine decarboxylase (rxn10234), EC 4.1.1.65
   Diisotetradecanoylphosphatidylserine + 2 H+ <-> CO2 + Diisotetradecanoylphosphatidylethanolamine  (cytosol)
   Genes: peg_6406

184. 12-methyl-tetra-decanoyl-ACP:[acyl-carrier-protein] transferase (rxn05451), EC 2.3.1.0
   CoA + 12-methyl-tetra-decanoyl-ACP <-> ACP + fa4coa  (cytosol)
   Genes: peg_2352

185. anteisopentadecanoyl-1-acylglycerol-3-phosphate O-acyltransferase (rxn10218), EC 2.3.1.51
   1-anteisopentadecanoyl-sn-glycerol 3-phosphate + fa4coa -> 1,2-dianteisopentadecanoyl-sn-glycerol 3-phosphate + CoA  (cytosol)
   Genes: peg_2088 or peg_5511 or peg_1052 or peg_1195 or peg_1533

186. anteisopentadecanoyl-phosphatidate cytidylyltransferase (rxn10224), EC 2.7.7.41
   1,2-dianteisopentadecanoyl-sn-glycerol 3-phosphate + CTP <-> PPi + CDP-1,2-dianteisopentadecanoylglycerol  (cytosol)
   Genes: peg_5581

187. anteisopentadecanoyl-CDPdiacylglycerol-serine O-phosphatidyltransferase (rxn10230), EC 2.7.8.8
   L-Serine + CDP-1,2-dianteisopentadecanoylglycerol -> Dianteisopentadecanoylphosphatidylserine + CMP + H+  (cytosol)
   Genes: peg_6405

188. anteisopentadecanoyl-phosphatidylserine decarboxylase (rxn10236), EC 4.1.1.65
   Dianteisopentadecanoylphosphatidylserine + 2 H+ <-> CO2 + Dianteisopentadecanoylphosphatidylethanolamine  (cytosol)
   Genes: peg_6406

189. 14-methyl-pentadecanoyl-ACP:[acyl-carrier-protein] transferase (rxn05456), EC 2.3.1.0
   14-methyl-pentadecanoyl-ACP + CoA <-> ACP + fa6coa  (cytosol)
   Genes: peg_2352

190. isohexadecanoyl-1-acylglycerol-3-phosphate O-acyltransferase (rxn10219), EC 2.3.1.51
   1-isohexadecanoyl-sn-glycerol 3-phosphate + fa6coa -> 1,2-diisohexadecanoyl-sn-glycerol 3-phosphate + CoA  (cytosol)
   Genes: peg_2088 or peg_5511 or peg_1052 or peg_1195 or peg_1533

191. isohexadecanoyl-phosphatidate cytidylyltransferase (rxn10225), EC 2.7.7.41
   1,2-diisohexadecanoyl-sn-glycerol 3-phosphate + CTP <-> PPi + CDP-1,2-diisohexadecanoylglycerol  (cytosol)
   Genes: peg_5581

192. isohexadecanoyl-CDPdiacylglycerol-serine O-phosphatidyltransferase (rxn10231), EC 2.7.8.8
   L-Serine + CDP-1,2-diisohexadecanoylglycerol -> CMP + H+ + Diisohexadecanoylphosphatidylserine  (cytosol)
   Genes: peg_6405

193. isohexadecanoyl-phosphatidylserine decarboxylase (rxn10237), EC 4.1.1.65
   2 H+ + Diisohexadecanoylphosphatidylserine <-> CO2 + Diisohexadecanoylphosphatidylethanolamine  (cytosol)
   Genes: peg_6406

194. tetradecanoyl-ACP:[acyl-carrier-protein] transferase (rxn05457)
   Myristoyl-ACP + CoA <-> ACP + Myristoyl-CoA  (cytosol)
   Genes: peg_2352

195. myristoyl-1-acylglycerol-3-phosphate O-acyltransferase (rxn10212), EC 2.3.1.51
   1-tetradecanoyl-sn-glycerol 3-phosphate + Myristoyl-CoA -> CoA + 1,2-ditetradecanoyl-sn-glycerol 3-phosphate  (cytosol)
   Genes: peg_2088 or peg_5511 or peg_1052 or peg_1195 or peg_1533

196. CDP-diacylglycerol synthetase (n-C14:0) (rxn08307), EC 2.7.7.41
   CTP + 1,2-ditetradecanoyl-sn-glycerol 3-phosphate <-> PPi + CDP-1,2-ditetradecanoylglycerol  (cytosol)
   Genes: peg_5581

197. Phosphatidylserine syntase (n-C14:0) (rxn09206), EC 2.7.8.8
   L-Serine + CDP-1,2-ditetradecanoylglycerol -> CMP + H+ + phosphatidylserine ditetradecanoyl  (cytosol)
   Genes: peg_6405

198. Phosphatidylserine decarboxylase (n-C14:0) (rxn09198), EC 4.1.1.65
   2 H+ + phosphatidylserine ditetradecanoyl <-> CO2 + phosphatidylethanolamine ditetradecanoyl  (cytosol)
   Genes: peg_6406

199. stearyl-ACP:[acyl-carrier-protein] transferase (rxn05459), EC 2.3.1.3
   CoA + Octodecanoyl-ACP <-> ACP + strcoa  (cytosol)
   Genes: peg_2352

200. stearoyl-1-acylglycerol-3-phosphate O-acyltransferase (rxn10213), EC 2.3.1.51
   1-octadecanoyl-sn-glycerol 3-phosphate + strcoa -> 1,2-dioctadecanoyl-sn-glycerol 3-phosphate + CoA  (cytosol)
   Genes: peg_2088 or peg_5511 or peg_1052 or peg_1195 or peg_1533

201. 2-methylpropionyl-CoA:[acyl-carrier-protein] transferase (rxn05408), EC 2.3.1.0
   ACP + Isobutyryl-CoA <-> CoA + isobutyryl-ACP  (cytosol)
   Genes: peg_2352

202. 2-methylpropionyl-ACP:malonyl-[acyl-carrier-protein] C-acyltransferase (decarboxylating) (rxn05409), EC 2.3.1.0
   Malonyl-acyl-carrierprotein- + H+ + isobutyryl-ACP -> CO2 + ACP + 4-methyl-3-oxo-pentanoyl-ACP  (cytosol)
   Genes: peg_519 or peg_2355 or peg_5835 or peg_5837 or peg_3208

203. 4-methyl-3-oxo-pentanoyl-ACP:NADP+ oxidoreductase (rxn05410), EC 1.1.1.0
   H+ + 4-methyl-3-oxo-pentanoyl-ACP + NADPH <-> NADP + 4-methyl-3-hydroxy-pentanoyl-ACP  (cytosol)
   Genes: peg_4456 or peg_1782 or peg_1313

204. 5-methyl-3-oxo-hexanoyl-ACP:NADP+ oxidoreductase (rxn05385), EC 1.1.1.0
   5-methyl-3-oxo-hexanoyl-ACP + H+ + NADPH <-> NADP + 5-methyl-3-hydroxy-hexanoyl-ACP  (cytosol)
   Genes: peg_4456 or peg_1782 or peg_1313

205. 5-methyl-3-hydroxy-hexanoyl-ACP hydro-lyase (rxn05386), EC 4.2.1.0
   5-methyl-3-hydroxy-hexanoyl-ACP <-> H2O + 5-methyl-trans-hex-2-enoyl-ACP  (cytosol)
   Genes: INITIAL

206. 5-methyl-trans-hex-2-enoyl-ACP:NADP+ oxidoreductase (A-specific) (rxn05387), EC 1.3.1.0
   H+ + 5-methyl-trans-hex-2-enoyl-ACP + NADPH -> NADP + 5-methyl-hexanoyl-ACP  (cytosol)
   Genes: peg_7734 or peg_5192

207. 5-methyl-hexanoyl-ACP:malonyl-[acyl-carrier-protein] C-acyltransferase (decarboxylating) (rxn05388), EC 2.3.1.0
   Malonyl-acyl-carrierprotein- + 5-methyl-hexanoyl-ACP + H+ -> CO2 + ACP + 7-methyl-3-oxo-octanoyl-ACP  (cytosol)
   Genes: peg_519 or peg_2355 or peg_5835 or peg_5837 or peg_3208

208. 7-methyl-3-oxo-octanoyl-ACP:NADP+ oxidoreductase (rxn05389), EC 1.1.1.0
   7-methyl-3-oxo-octanoyl-ACP + H+ + NADPH <-> NADP + 7-methyl-3-hydroxy-octanoyl-ACP  (cytosol)
   Genes: peg_4456 or peg_1782 or peg_1313

209. 7-methyl-3-hydroxy-octanoyl-ACP hydro-lyase (rxn05390), EC 4.2.1.0
   7-methyl-3-hydroxy-octanoyl-ACP <-> H2O + 7-methyl-trans-oct-2-enoyl-ACP  (cytosol)
   Genes: INITIAL

210. 7-methyl-trans-oct-2-enoyl-ACP:NADP+ oxidoreductase (A-specific) (rxn05391), EC 1.3.1.0
   H+ + 7-methyl-trans-oct-2-enoyl-ACP + NADPH -> NADP + 7-methyl-octanoyl-ACP  (cytosol)
   Genes: peg_7734 or peg_5192

211. 7-methyl-octanoyl-ACP:malonyl-[acyl-carrier-protein] C-acyltransferase (decarboxylating) (rxn05392), EC 2.3.1.0
   Malonyl-acyl-carrierprotein- + 7-methyl-octanoyl-ACP + H+ -> CO2 + ACP + 9-methyl-3-oxo-decanoyl-ACP  (cytosol)
   Genes: peg_519 or peg_2355 or peg_5835 or peg_5837 or peg_3208

212. 9-methyl-3-oxo-decanoyl-ACP:NADP+ oxidoreductase (rxn05393), EC 1.1.1.0
   H+ + 9-methyl-3-oxo-decanoyl-ACP + NADPH <-> NADP + 9-methyl-3-hydroxy-decanoyl-ACP  (cytosol)
   Genes: peg_4456 or peg_1782 or peg_1313

213. 9-methyl-3-hydroxy-decanoyl-ACP hydro-lyase (rxn05394), EC 4.2.1.0
   9-methyl-3-hydroxy-decanoyl-ACP <-> H2O + 9-methyl-trans-dec-2-enoyl-ACP  (cytosol)
   Genes: INITIAL

214. 9-methyl-trans-dec-2-enoyl-ACP:NADP+ oxidoreductase (A-specific) (rxn05395), EC 1.3.1.0
   H+ + NADPH + 9-methyl-trans-dec-2-enoyl-ACP -> NADP + 9-methyl-decanoyl-ACP  (cytosol)
   Genes: peg_7734 or peg_5192

215. 9-methyl-decanoyl-ACP:malonyl-[acyl-carrier-protein] C-acyltransferase (decarboxylating) (rxn05396), EC 2.3.1.0
   Malonyl-acyl-carrierprotein- + H+ + 9-methyl-decanoyl-ACP -> CO2 + ACP + 11-methyl-3-oxo-dodecanoyl-ACP  (cytosol)
   Genes: peg_519 or peg_2355 or peg_5835 or peg_5837 or peg_3208

216. 11-methyl-3-oxo-dodecanoyl-ACP:NADP+ oxidoreductase (rxn05397), EC 1.1.1.0
   11-methyl-3-oxo-dodecanoyl-ACP + H+ + NADPH <-> NADP + 11-methyl-3-hydroxy-dodecanoyl-ACP  (cytosol)
   Genes: peg_4456 or peg_1782 or peg_1313

217. 11-methyl-3-hydroxy-dodecanoyl-ACP hydro-lyase (rxn05398), EC 4.2.1.0
   11-methyl-3-hydroxy-dodecanoyl-ACP <-> H2O + 11-methyl-trans-dodec-2-enoyl-ACP  (cytosol)
   Genes: INITIAL

218. 11-methyl-trans-dodec-2-enoyl-ACP:NADP+ oxidoreductase (A-specific) (rxn05399), EC 1.3.1.0
   11-methyl-trans-dodec-2-enoyl-ACP + H+ + NADPH -> NADP + 11-methyl-dodecanoyl-ACP  (cytosol)
   Genes: peg_7734 or peg_5192

219. 11-methyl-dodecanoyl-ACP:malonyl-[acyl-carrier-protein] C-acyltransferase (decarboxylating) (rxn05400), EC 2.3.1.0
   Malonyl-acyl-carrierprotein- + 11-methyl-dodecanoyl-ACP + H+ -> CO2 + ACP + 13-methyl-3-oxo-tetra-decanoyl-ACP  (cytosol)
   Genes: peg_519 or peg_2355 or peg_5835 or peg_5837 or peg_3208

220. 13-methyl-3-oxo-tetra-decanoyl-ACP:NADP+ oxidoreductase (rxn05401), EC 1.1.1.0
   H+ + 13-methyl-3-oxo-tetra-decanoyl-ACP + NADPH <-> NADP + 13-methyl-3-hydroxy-tetra-decanoyl-ACP  (cytosol)
   Genes: peg_4456 or peg_1782 or peg_1313

221. 13-methyl-3-hydroxy-tetra-decanoyl-ACP hydro-lyase (rxn05402), EC 4.2.1.0
   13-methyl-3-hydroxy-tetra-decanoyl-ACP <-> H2O + 13-methyl-trans-tetra-dec-2-enoyl-ACP  (cytosol)
   Genes: INITIAL

222. 13-methyl-trans-tetra-dec-2-enoyl-ACP:NAD+ oxidoreductase (A-specific) (rxn05443), EC 1.3.1.0
   NADH + H+ + 13-methyl-trans-tetra-dec-2-enoyl-ACP -> NAD + 13-methyl-tetra-decanoyl-ACP  (cytosol)
   Genes: peg_1781

223. 13-methyl-tetra-decanoyl-ACP:malonyl-[acyl-carrier-protein] C-acyltransferase (decarboxylating) (rxn05404), EC 2.3.1.0
   Malonyl-acyl-carrierprotein- + H+ + 13-methyl-tetra-decanoyl-ACP -> CO2 + ACP + 15-methyl-3-oxo-hexa-decanoyl-ACP  (cytosol)
   Genes: peg_519 or peg_2355 or peg_5835 or peg_5837 or peg_3208

224. 15-methyl-3-oxo-hexa-decanoyl-ACP:NADP+ oxidoreductase (rxn05405), EC 1.1.1.0
   15-methyl-3-oxo-hexa-decanoyl-ACP + H+ + NADPH <-> NADP + 15-methyl-3-hydroxy-hexa-decanoyl-ACP  (cytosol)
   Genes: peg_4456 or peg_1782 or peg_1313

225. 15-methyl-3-hydroxy-hexa-decanoyl-ACP hydro-lyase (rxn05406), EC 4.2.1.0
   15-methyl-3-hydroxy-hexa-decanoyl-ACP <-> H2O + 15-methyl-trans-hexa-dec-2-enoyl-ACP  (cytosol)
   Genes: INITIAL

226. 15-methyl-trans-hexa-dec-2-enoyl-ACP:NAD+ oxidoreductase (A-specific) (rxn05444), EC 1.3.1.0
   NADH + 15-methyl-trans-hexa-dec-2-enoyl-ACP + H+ -> NAD + 15-methyl-hexa-decanoyl-ACP  (cytosol)
   Genes: peg_1781

227. 15-methyl-trans-hexa-dec-2-enoyl-ACP:NADP+ oxidoreductase (A-specific) (rxn05407), EC 1.3.1.0
   15-methyl-trans-hexa-dec-2-enoyl-ACP + H+ + NADPH -> NADP + 15-methyl-hexa-decanoyl-ACP  (cytosol)
   Genes: peg_7734 or peg_5192

228. 13-methyl-trans-tetra-dec-2-enoyl-ACP:NADP+ oxidoreductase (A-specific) (rxn05403), EC 1.3.1.0
   H+ + 13-methyl-trans-tetra-dec-2-enoyl-ACP + NADPH -> NADP + 13-methyl-tetra-decanoyl-ACP  (cytosol)
   Genes: peg_7734 or peg_5192

229. 11-methyl-trans-dodec-2-enoyl-ACP:NAD+ oxidoreductase (A-specific) (rxn05442), EC 1.3.1.0
   NADH + 11-methyl-trans-dodec-2-enoyl-ACP + H+ -> 11-methyl-dodecanoyl-ACP + NAD  (cytosol)
   Genes: peg_1781

230. 9-methyl-trans-dec-2-enoyl-ACP:NAD+ oxidoreductase (A-specific) (rxn05441), EC 1.3.1.0
   NADH + H+ + 9-methyl-trans-dec-2-enoyl-ACP -> NAD + 9-methyl-decanoyl-ACP  (cytosol)
   Genes: peg_1781

231. 7-methyl-trans-oct-2-enoyl-ACP:NAD+ oxidoreductase (A-specific) (rxn05440), EC 1.3.1.0
   NADH + H+ + 7-methyl-trans-oct-2-enoyl-ACP -> 7-methyl-octanoyl-ACP + NAD  (cytosol)
   Genes: peg_1781

232. 5-methyl-trans-hex-2-enoyl-ACP:NAD+ oxidoreductase (A-specific) (rxn05439), EC 1.3.1.0
   NADH + H+ + 5-methyl-trans-hex-2-enoyl-ACP -> 5-methyl-hexanoyl-ACP + NAD  (cytosol)
   Genes: peg_1781

233. 4-methyl-3-oxo-hexanoyl-ACP:NADP+ oxidoreductase (rxn05360), EC 1.1.1.0
   H+ + 4-methyl-3-oxo-hexanoyl-ACP + NADPH <-> NADP + 4-methyl-3-hydroxy-hexanoyl-ACP  (cytosol)
   Genes: peg_4456 or peg_1782 or peg_1313

234. 4-methyl-3-hydroxy-hexanoyl-ACP hydro-lyase (rxn05361), EC 4.2.1.0
   4-methyl-3-hydroxy-hexanoyl-ACP <-> 4-methyl-trans-hex-2-enoyl-ACP + H2O  (cytosol)
   Genes: INITIAL

235. 4-methyl-trans-hex-2-enoyl-ACP:NADP+ oxidoreductase (A-specific) (rxn05362), EC 1.3.1.0
   4-methyl-trans-hex-2-enoyl-ACP + H+ + NADPH -> NADP + 4-methyl-hexanoyl-ACP  (cytosol)
   Genes: peg_7734 or peg_5192

236. 4-methyl-hexanoyl-ACP:malonyl-[acyl-carrier-protein] C-acyltransferase (decarboxylating) (rxn05363), EC 2.3.1.0
   Malonyl-acyl-carrierprotein- + H+ + 4-methyl-hexanoyl-ACP -> CO2 + ACP + 6-methyl-3-oxo-octanoyl-ACP  (cytosol)
   Genes: peg_519 or peg_2355 or peg_5835 or peg_5837 or peg_3208

237. 6-methyl-3-oxo-octanoyl-ACP:NADP+ oxidoreductase (rxn05364), EC 1.1.1.0
   6-methyl-3-oxo-octanoyl-ACP + H+ + NADPH <-> NADP + 6-methyl-3-hydroxy-octanoyl-ACP  (cytosol)
   Genes: peg_4456 or peg_1782 or peg_1313

238. 6-methyl-3-hydroxy-octanoyl-ACP hydro-lyase (rxn05365), EC 4.2.1.0
   6-methyl-3-hydroxy-octanoyl-ACP <-> H2O + 6-methyl-trans-oct-2-enoyl-ACP  (cytosol)
   Genes: INITIAL